Phenylalanine metabolism in Bacteroides fragilis 2 (metagenomic species pangenome msp_0033)
Subsystem of Gut microbiome atlas model msp_0033, a genome-scale metabolic model of Bacteroides fragilis 2 (metagenomic species pangenome msp_0033). It holds 10 reactions.
The model file names no subsystems; reactions are grouped by the subsystem or pathway that their identifiers have in BiGG, VMH, KEGG or MetaCyc, so a group may be only a fragment of its pathway.

1. acetaldehyde:NAD+ oxidoreductase (CoA-acetylating) (rxn00171), EC 1.2.1.10
   NAD + CoA + Acetaldehyde -> NADH + Acetyl-CoA + H+  (cytosol)

2. L-Phenylalanine:2-oxoglutarate aminotransferase (rxn00493), EC 2.6.1.1, 2.6.1.1, 2.6.1.9, 2.6.1.5, 2.6.1.57, 2.6.1.58, 2.6.1.9
   2-Oxoglutarate + L-Phenylalanine <-> L-Glutamate + Phenylpyruvate  (cytosol)

3. 4-hydroxy-2-oxopentanoate pyruvate-lyase (rxn00540), EC 4.1.3.39
   Pyruvate + Acetaldehyde <-> 4-Hydroxy-2-oxovalerate  (cytosol)

4. S-Adenosyl-L-methionine:caffeoyl-CoA 3-O-methyltransferase (rxn01426), EC 2.1.1.104
   S-Adenosyl-L-methionine + Caffeoyl-CoA -> S-Adenosyl-homocysteine + H+ + Feruloyl-CoA  (cytosol)

5. Phenylpropanoate:NAD+ delta2-oxidoreductase (rxn01610), EC 1.3.1.31
   NADH + H+ + (E)-Cinnamate -> NAD + Phenylpropanoate  (cytosol)

6. 2-phenylacetamide amidohydrolase (rxn01843), EC 3.5.1.4
   H2O + H+ + 2-Phenylacetamide <-> NH3 + PACT  (cytosol)

7. Phenylacetate:CoA ligase (rxn01842), EC 6.2.1.30
   ATP + CoA + PACT -> PPi + AMP + Phenylacetyl-CoA  (cytosol)

8. 2-hydroxy-6-ketonona-2,4-dienedioic acid hydrolase (rxn01895), EC 3.7.1.-
   H2O + 2-Hydroxy-6-oxonona-2,4-diene-1,9-dioate -> Succinate + H+ + Oxopent-4-enoate  (cytosol)

9. 2-hydroxy-6-ketononotrienedioate hydrolase (rxn04604), EC 3.7.1.-
   H2O + 2-Hydroxy-6-ketononatrienedioate -> H+ + Fumarate + Oxopent-4-enoate  (cytosol)

10. (S)-3-hydroxyacyl-CoA:NAD+ oxidoreductase (rxn04750), EC 1.1.1.35
   NADH + H+ + 3-Oxoadipyl-CoA -> NAD + (3S)-3-Hydroxyadipyl-CoA  (cytosol)